One subsystem of iLB1027_lipid (pwendering/respiration_modelling), a genome-scale metabolic model of an organism or community that the file does not name: 1121 reactions and 6 genes (part 4 of 10).

reaction | equation | compartment | EC | gene rule | PMID
Phospholipid: diacylglycerol acyltransferase (16:0/16:1(9Z)/18:3(6Z,9Z,12Z)) | 1,2-Diacyl-sn-glycerol(16:0/16:1(9Z)) + Phosphatidylethanolamine(18:1(9Z)/18:3(6Z,9Z,12Z)) => 1-18:1(9Z)-2-lysophosphatidylethanolamine + Triacylglycerol (16:0/16:1(9Z)/18:3(6Z,9Z,12Z)) | cytoplasm | 2.3.1.158 | 303064 | -
Phospholipid: diacylglycerol acyltransferase (16:0/16:1(9Z)/18:3(6Z,9Z,12Z)) | 1,2-Diacyl-sn-glycerol(16:0/16:1(9Z)) + Phosphatidylethanolamine(20:5(5Z,8Z,11Z,14Z,17Z)/18:3(6Z,9Z,12Z)) => 1-20:5(5Z,8Z,11Z,14Z,17Z)-2-lysophosphatidylethanolamine + Triacylglycerol (16:0/16:1(9Z)/18:3(6Z,9Z,12Z)) | cytoplasm | 2.3.1.158 | 303064 | -
Phospholipid: diacylglycerol acyltransferase (16:0/16:1(9Z)/18:3(6Z,9Z,12Z)) | 1,2-Diacyl-sn-glycerol(16:0/16:1(9Z)) + Phosphatidylethanolamine(22:6(4Z,7Z,10Z,13Z,16Z,19Z)/18:3(6Z,9Z,12Z)) => 1-22:6(4Z,7Z,10Z,13Z,16Z,19Z)-2-lysophosphatidylethanolamine + Triacylglycerol (16:0/16:1(9Z)/18:3(6Z,9Z,12Z)) | cytoplasm | 2.3.1.158 | 303064 | -
Phospholipid: diacylglycerol acyltransferase (18:2(9Z,12Z)/16:0/16:1(9Z)) | Phosphatidylcholine(14:0/16:1(9Z)) + 1,2-Diacyl-sn-glycerol(18:2(9Z,12Z)/16:0) => 1-14:0-2-lysophosphatidylcholine + Triacylglycerol (18:2(9Z,12Z)/16:0/16:1(9Z)) | cytoplasm | 2.3.1.158 | 303064 | -
Phospholipid: diacylglycerol acyltransferase (18:2(9Z,12Z)/16:0/16:1(9Z)) | Phosphatidylcholine(16:0/16:1(9Z)) + 1,2-Diacyl-sn-glycerol(18:2(9Z,12Z)/16:0) => 1-16:0-2-lysophosphatidylcholine + Triacylglycerol (18:2(9Z,12Z)/16:0/16:1(9Z)) | cytoplasm | 2.3.1.158 | 303064 | -
Phospholipid: diacylglycerol acyltransferase (18:2(9Z,12Z)/16:0/16:1(9Z)) | Phosphatidylcholine(16:1(9Z)/16:1(9Z)) + 1,2-Diacyl-sn-glycerol(18:2(9Z,12Z)/16:0) => 1-16:1(9Z)-2-lysophosphatidylcholine + Triacylglycerol (18:2(9Z,12Z)/16:0/16:1(9Z)) | cytoplasm | 2.3.1.158 | 303064 | -
Phospholipid: diacylglycerol acyltransferase (18:2(9Z,12Z)/16:0/16:1(9Z)) | Phosphatidylcholine(18:0/16:1(9Z)) + 1,2-Diacyl-sn-glycerol(18:2(9Z,12Z)/16:0) => 1-18:0-2-lysophosphatidylcholine + Triacylglycerol (18:2(9Z,12Z)/16:0/16:1(9Z)) | cytoplasm | 2.3.1.158 | 303064 | -
Phospholipid: diacylglycerol acyltransferase (18:2(9Z,12Z)/16:0/16:1(9Z)) | Phosphatidylcholine(18:1(9Z)/16:1(9Z)) + 1,2-Diacyl-sn-glycerol(18:2(9Z,12Z)/16:0) => 1-18:1(9Z)-2-lysophosphatidylcholine + Triacylglycerol (18:2(9Z,12Z)/16:0/16:1(9Z)) | cytoplasm | 2.3.1.158 | 303064 | -
Phospholipid: diacylglycerol acyltransferase (18:2(9Z,12Z)/16:0/16:1(9Z)) | Phosphatidylcholine(20:5(5Z,8Z,11Z,14Z,17Z)/16:1(9Z)) + 1,2-Diacyl-sn-glycerol(18:2(9Z,12Z)/16:0) => 1-20:5(5Z,8Z,11Z,14Z,17Z)-2-lysophosphatidylcholine + Triacylglycerol (18:2(9Z,12Z)/16:0/16:1(9Z)) | cytoplasm | 2.3.1.158 | 303064 | -
Phospholipid: diacylglycerol acyltransferase (18:2(9Z,12Z)/16:0/16:1(9Z)) | Phosphatidylcholine(22:6(4Z,7Z,10Z,13Z,16Z,19Z)/16:1(9Z)) + 1,2-Diacyl-sn-glycerol(18:2(9Z,12Z)/16:0) => 1-22:6(4Z,7Z,10Z,13Z,16Z,19Z)-2-lysophosphatidylcholine + Triacylglycerol (18:2(9Z,12Z)/16:0/16:1(9Z)) | cytoplasm | 2.3.1.158 | 303064 | -
Phospholipid: diacylglycerol acyltransferase (18:2(9Z,12Z)/16:0/16:1(9Z)) | Phosphatidylcholine(18:2(9Z,12Z)/16:1(9Z)) + 1,2-Diacyl-sn-glycerol(18:2(9Z,12Z)/16:0) => 1-18:2(9Z,12Z)-2-lysophosphatidylcholine + Triacylglycerol (18:2(9Z,12Z)/16:0/16:1(9Z)) | cytoplasm | 2.3.1.158 | 303064 | -
Phospholipid: diacylglycerol acyltransferase (18:2(9Z,12Z)/16:0/16:1(9Z)) | 1,2-Diacyl-sn-glycerol(18:2(9Z,12Z)/16:0) + Phosphatidylethanolamine(14:0/16:1(9Z)) => 1-14:0-2-lysophosphatidylethanolamine + Triacylglycerol (18:2(9Z,12Z)/16:0/16:1(9Z)) | cytoplasm | 2.3.1.158 | 303064 | -
Phospholipid: diacylglycerol acyltransferase (18:2(9Z,12Z)/16:0/16:1(9Z)) | 1,2-Diacyl-sn-glycerol(18:2(9Z,12Z)/16:0) + Phosphatidylethanolamine(16:0/16:1(9Z)) => 1-16:0-2-lysophosphatidylethanolamine + Triacylglycerol (18:2(9Z,12Z)/16:0/16:1(9Z)) | cytoplasm | 2.3.1.158 | 303064 | -
Phospholipid: diacylglycerol acyltransferase (18:2(9Z,12Z)/16:0/16:1(9Z)) | 1,2-Diacyl-sn-glycerol(18:2(9Z,12Z)/16:0) + Phosphatidylethanolamine(16:1(9Z)/16:1(9Z)) => 1-16:1(9Z)-2-lysophosphatidylethanolamine + Triacylglycerol (18:2(9Z,12Z)/16:0/16:1(9Z)) | cytoplasm | 2.3.1.158 | 303064 | -
Phospholipid: diacylglycerol acyltransferase (18:2(9Z,12Z)/16:0/16:1(9Z)) | 1,2-Diacyl-sn-glycerol(18:2(9Z,12Z)/16:0) + Phosphatidylethanolamine(18:0/16:1(9Z)) => 1-18:0-2-lysophosphatidylethanolamine + Triacylglycerol (18:2(9Z,12Z)/16:0/16:1(9Z)) | cytoplasm | 2.3.1.158 | 303064 | -
Phospholipid: diacylglycerol acyltransferase (18:2(9Z,12Z)/16:0/16:1(9Z)) | 1,2-Diacyl-sn-glycerol(18:2(9Z,12Z)/16:0) + Phosphatidylethanolamine(18:1(9Z)/16:1(9Z)) => 1-18:1(9Z)-2-lysophosphatidylethanolamine + Triacylglycerol (18:2(9Z,12Z)/16:0/16:1(9Z)) | cytoplasm | 2.3.1.158 | 303064 | -
Phospholipid: diacylglycerol acyltransferase (18:2(9Z,12Z)/16:0/16:1(9Z)) | 1,2-Diacyl-sn-glycerol(18:2(9Z,12Z)/16:0) + Phosphatidylethanolamine(20:5(5Z,8Z,11Z,14Z,17Z)/16:1(9Z)) => 1-20:5(5Z,8Z,11Z,14Z,17Z)-2-lysophosphatidylethanolamine + Triacylglycerol (18:2(9Z,12Z)/16:0/16:1(9Z)) | cytoplasm | 2.3.1.158 | 303064 | -
Phospholipid: diacylglycerol acyltransferase (18:2(9Z,12Z)/16:0/16:1(9Z)) | 1,2-Diacyl-sn-glycerol(18:2(9Z,12Z)/16:0) + Phosphatidylethanolamine(22:6(4Z,7Z,10Z,13Z,16Z,19Z)/16:1(9Z)) => 1-22:6(4Z,7Z,10Z,13Z,16Z,19Z)-2-lysophosphatidylethanolamine + Triacylglycerol (18:2(9Z,12Z)/16:0/16:1(9Z)) | cytoplasm | 2.3.1.158 | 303064 | -
Phospholipid: diacylglycerol acyltransferase (18:2(9Z,12Z)/16:0/16:1(9Z)) | 1,2-Diacyl-sn-glycerol(18:2(9Z,12Z)/16:0) + Phosphatidylethanolamine(18:2(9Z,12Z)/16:1(9Z)) => 1-18:2(9Z,12Z)-2-lysophosphatidylethanolamine + Triacylglycerol (18:2(9Z,12Z)/16:0/16:1(9Z)) | cytoplasm | 2.3.1.158 | 303064 | -
Phospholipid: diacylglycerol acyltransferase (14:0/20:5(5Z,8Z,11Z,14Z,17Z)/22:6(4Z,7Z,10Z,13Z,16Z,19Z)) | 1,2-Diacyl-sn-glycerol(14:0/20:5(5Z,8Z,11Z,14Z,17Z)) + Phosphatidylcholine(14:0/22:6(4Z,7Z,10Z,13Z,16Z,19Z)) => 1-14:0-2-lysophosphatidylcholine + Triacylglycerol (14:0/20:5(5Z,8Z,11Z,14Z,17Z)/22:6(4Z,7Z,10Z,13Z,16Z,19Z)) | cytoplasm | 2.3.1.158 | 303064 | -
Phospholipid: diacylglycerol acyltransferase (14:0/20:5(5Z,8Z,11Z,14Z,17Z)/22:6(4Z,7Z,10Z,13Z,16Z,19Z)) | 1,2-Diacyl-sn-glycerol(14:0/20:5(5Z,8Z,11Z,14Z,17Z)) + Phosphatidylcholine(16:0/22:6(4Z,7Z,10Z,13Z,16Z,19Z)) => 1-16:0-2-lysophosphatidylcholine + Triacylglycerol (14:0/20:5(5Z,8Z,11Z,14Z,17Z)/22:6(4Z,7Z,10Z,13Z,16Z,19Z)) | cytoplasm | 2.3.1.158 | 303064 | -
Phospholipid: diacylglycerol acyltransferase (14:0/20:5(5Z,8Z,11Z,14Z,17Z)/22:6(4Z,7Z,10Z,13Z,16Z,19Z)) | 1,2-Diacyl-sn-glycerol(14:0/20:5(5Z,8Z,11Z,14Z,17Z)) + Phosphatidylcholine(16:1(9Z)/22:6(4Z,7Z,10Z,13Z,16Z,19Z)) => 1-16:1(9Z)-2-lysophosphatidylcholine + Triacylglycerol (14:0/20:5(5Z,8Z,11Z,14Z,17Z)/22:6(4Z,7Z,10Z,13Z,16Z,19Z)) | cytoplasm | 2.3.1.158 | 303064 | -
Phospholipid: diacylglycerol acyltransferase (14:0/20:5(5Z,8Z,11Z,14Z,17Z)/22:6(4Z,7Z,10Z,13Z,16Z,19Z)) | 1,2-Diacyl-sn-glycerol(14:0/20:5(5Z,8Z,11Z,14Z,17Z)) + Phosphatidylcholine(18:0/22:6(4Z,7Z,10Z,13Z,16Z,19Z)) => 1-18:0-2-lysophosphatidylcholine + Triacylglycerol (14:0/20:5(5Z,8Z,11Z,14Z,17Z)/22:6(4Z,7Z,10Z,13Z,16Z,19Z)) | cytoplasm | 2.3.1.158 | 303064 | -
Phospholipid: diacylglycerol acyltransferase (14:0/20:5(5Z,8Z,11Z,14Z,17Z)/22:6(4Z,7Z,10Z,13Z,16Z,19Z)) | 1,2-Diacyl-sn-glycerol(14:0/20:5(5Z,8Z,11Z,14Z,17Z)) + Phosphatidylcholine(18:1(9Z)/22:6(4Z,7Z,10Z,13Z,16Z,19Z)) => 1-18:1(9Z)-2-lysophosphatidylcholine + Triacylglycerol (14:0/20:5(5Z,8Z,11Z,14Z,17Z)/22:6(4Z,7Z,10Z,13Z,16Z,19Z)) | cytoplasm | 2.3.1.158 | 303064 | -
Phospholipid: diacylglycerol acyltransferase (14:0/20:5(5Z,8Z,11Z,14Z,17Z)/22:6(4Z,7Z,10Z,13Z,16Z,19Z)) | 1,2-Diacyl-sn-glycerol(14:0/20:5(5Z,8Z,11Z,14Z,17Z)) + Phosphatidylcholine(20:5(5Z,8Z,11Z,14Z,17Z)/22:6(4Z,7Z,10Z,13Z,16Z,19Z)) => 1-20:5(5Z,8Z,11Z,14Z,17Z)-2-lysophosphatidylcholine + Triacylglycerol (14:0/20:5(5Z,8Z,11Z,14Z,17Z)/22:6(4Z,7Z,10Z,13Z,16Z,19Z)) | cytoplasm | 2.3.1.158 | 303064 | -
Phospholipid: diacylglycerol acyltransferase (14:0/20:5(5Z,8Z,11Z,14Z,17Z)/22:6(4Z,7Z,10Z,13Z,16Z,19Z)) | 1,2-Diacyl-sn-glycerol(14:0/20:5(5Z,8Z,11Z,14Z,17Z)) + Phosphatidylcholine(22:6(4Z,7Z,10Z,13Z,16Z,19Z)/22:6(4Z,7Z,10Z,13Z,16Z,19Z)) => 1-22:6(4Z,7Z,10Z,13Z,16Z,19Z)-2-lysophosphatidylcholine + Triacylglycerol (14:0/20:5(5Z,8Z,11Z,14Z,17Z)/22:6(4Z,7Z,10Z,13Z,16Z,19Z)) | cytoplasm | 2.3.1.158 | 303064 | -
Phospholipid: diacylglycerol acyltransferase (14:0/20:5(5Z,8Z,11Z,14Z,17Z)/22:6(4Z,7Z,10Z,13Z,16Z,19Z)) | 1,2-Diacyl-sn-glycerol(14:0/20:5(5Z,8Z,11Z,14Z,17Z)) + Phosphatidylcholine(18:2(9Z,12Z)/22:6(4Z,7Z,10Z,13Z,16Z,19Z)) => 1-18:2(9Z,12Z)-2-lysophosphatidylcholine + Triacylglycerol (14:0/20:5(5Z,8Z,11Z,14Z,17Z)/22:6(4Z,7Z,10Z,13Z,16Z,19Z)) | cytoplasm | 2.3.1.158 | 303064 | -
Phospholipid: diacylglycerol acyltransferase (14:0/20:5(5Z,8Z,11Z,14Z,17Z)/22:6(4Z,7Z,10Z,13Z,16Z,19Z)) | 1,2-Diacyl-sn-glycerol(14:0/20:5(5Z,8Z,11Z,14Z,17Z)) + Phosphatidylethanolamine(14:0/22:6(4Z,7Z,10Z,13Z,16Z,19Z)) => 1-14:0-2-lysophosphatidylethanolamine + Triacylglycerol (14:0/20:5(5Z,8Z,11Z,14Z,17Z)/22:6(4Z,7Z,10Z,13Z,16Z,19Z)) | cytoplasm | 2.3.1.158 | 303064 | -
Phospholipid: diacylglycerol acyltransferase (14:0/20:5(5Z,8Z,11Z,14Z,17Z)/22:6(4Z,7Z,10Z,13Z,16Z,19Z)) | 1,2-Diacyl-sn-glycerol(14:0/20:5(5Z,8Z,11Z,14Z,17Z)) + Phosphatidylethanolamine(16:0/22:6(4Z,7Z,10Z,13Z,16Z,19Z)) => 1-16:0-2-lysophosphatidylethanolamine + Triacylglycerol (14:0/20:5(5Z,8Z,11Z,14Z,17Z)/22:6(4Z,7Z,10Z,13Z,16Z,19Z)) | cytoplasm | 2.3.1.158 | 303064 | -
Phospholipid: diacylglycerol acyltransferase (14:0/20:5(5Z,8Z,11Z,14Z,17Z)/22:6(4Z,7Z,10Z,13Z,16Z,19Z)) | 1,2-Diacyl-sn-glycerol(14:0/20:5(5Z,8Z,11Z,14Z,17Z)) + Phosphatidylethanolamine(16:1(9Z)/22:6(4Z,7Z,10Z,13Z,16Z,19Z)) => 1-16:1(9Z)-2-lysophosphatidylethanolamine + Triacylglycerol (14:0/20:5(5Z,8Z,11Z,14Z,17Z)/22:6(4Z,7Z,10Z,13Z,16Z,19Z)) | cytoplasm | 2.3.1.158 | 303064 | -
Phospholipid: diacylglycerol acyltransferase (14:0/20:5(5Z,8Z,11Z,14Z,17Z)/22:6(4Z,7Z,10Z,13Z,16Z,19Z)) | 1,2-Diacyl-sn-glycerol(14:0/20:5(5Z,8Z,11Z,14Z,17Z)) + Phosphatidylethanolamine(18:0/22:6(4Z,7Z,10Z,13Z,16Z,19Z)) => 1-18:0-2-lysophosphatidylethanolamine + Triacylglycerol (14:0/20:5(5Z,8Z,11Z,14Z,17Z)/22:6(4Z,7Z,10Z,13Z,16Z,19Z)) | cytoplasm | 2.3.1.158 | 303064 | -
Phospholipid: diacylglycerol acyltransferase (14:0/20:5(5Z,8Z,11Z,14Z,17Z)/22:6(4Z,7Z,10Z,13Z,16Z,19Z)) | 1,2-Diacyl-sn-glycerol(14:0/20:5(5Z,8Z,11Z,14Z,17Z)) + Phosphatidylethanolamine(18:1(9Z)/22:6(4Z,7Z,10Z,13Z,16Z,19Z)) => 1-18:1(9Z)-2-lysophosphatidylethanolamine + Triacylglycerol (14:0/20:5(5Z,8Z,11Z,14Z,17Z)/22:6(4Z,7Z,10Z,13Z,16Z,19Z)) | cytoplasm | 2.3.1.158 | 303064 | -
Phospholipid: diacylglycerol acyltransferase (14:0/20:5(5Z,8Z,11Z,14Z,17Z)/22:6(4Z,7Z,10Z,13Z,16Z,19Z)) | 1,2-Diacyl-sn-glycerol(14:0/20:5(5Z,8Z,11Z,14Z,17Z)) + Phosphatidylethanolamine(20:5(5Z,8Z,11Z,14Z,17Z)/22:6(4Z,7Z,10Z,13Z,16Z,19Z)) => 1-20:5(5Z,8Z,11Z,14Z,17Z)-2-lysophosphatidylethanolamine + Triacylglycerol (14:0/20:5(5Z,8Z,11Z,14Z,17Z)/22:6(4Z,7Z,10Z,13Z,16Z,19Z)) | cytoplasm | 2.3.1.158 | 303064 | -
Phospholipid: diacylglycerol acyltransferase (14:0/20:5(5Z,8Z,11Z,14Z,17Z)/22:6(4Z,7Z,10Z,13Z,16Z,19Z)) | 1,2-Diacyl-sn-glycerol(14:0/20:5(5Z,8Z,11Z,14Z,17Z)) + Phosphatidylethanolamine(22:6(4Z,7Z,10Z,13Z,16Z,19Z)/22:6(4Z,7Z,10Z,13Z,16Z,19Z)) => 1-22:6(4Z,7Z,10Z,13Z,16Z,19Z)-2-lysophosphatidylethanolamine + Triacylglycerol (14:0/20:5(5Z,8Z,11Z,14Z,17Z)/22:6(4Z,7Z,10Z,13Z,16Z,19Z)) | cytoplasm | 2.3.1.158 | 303064 | -
Phospholipid: diacylglycerol acyltransferase (14:0/20:5(5Z,8Z,11Z,14Z,17Z)/22:6(4Z,7Z,10Z,13Z,16Z,19Z)) | 1,2-Diacyl-sn-glycerol(14:0/20:5(5Z,8Z,11Z,14Z,17Z)) + Phosphatidylethanolamine(18:2(9Z,12Z)/22:6(4Z,7Z,10Z,13Z,16Z,19Z)) => 1-18:2(9Z,12Z)-2-lysophosphatidylethanolamine + Triacylglycerol (14:0/20:5(5Z,8Z,11Z,14Z,17Z)/22:6(4Z,7Z,10Z,13Z,16Z,19Z)) | cytoplasm | 2.3.1.158 | 303064 | -
Phospholipid: diacylglycerol acyltransferase (14:0/20:5(5Z,8Z,11Z,14Z,17Z)/18:2(9Z,12Z)) | 1,2-Diacyl-sn-glycerol(14:0/20:5(5Z,8Z,11Z,14Z,17Z)) + Phosphatidylcholine(14:0/18:2(9Z,12Z)) => 1-14:0-2-lysophosphatidylcholine + Triacylglycerol (14:0/20:5(5Z,8Z,11Z,14Z,17Z)/18:2(9Z,12Z)) | cytoplasm | 2.3.1.158 | 303064 | -
Phospholipid: diacylglycerol acyltransferase (14:0/20:5(5Z,8Z,11Z,14Z,17Z)/18:2(9Z,12Z)) | 1,2-Diacyl-sn-glycerol(14:0/20:5(5Z,8Z,11Z,14Z,17Z)) + Phosphatidylcholine(16:0/18:2(9Z,12Z)) => 1-16:0-2-lysophosphatidylcholine + Triacylglycerol (14:0/20:5(5Z,8Z,11Z,14Z,17Z)/18:2(9Z,12Z)) | cytoplasm | 2.3.1.158 | 303064 | -
Phospholipid: diacylglycerol acyltransferase (14:0/20:5(5Z,8Z,11Z,14Z,17Z)/18:2(9Z,12Z)) | 1,2-Diacyl-sn-glycerol(14:0/20:5(5Z,8Z,11Z,14Z,17Z)) + Phosphatidylcholine(16:1(9Z)/18:2(9Z,12Z)) => 1-16:1(9Z)-2-lysophosphatidylcholine + Triacylglycerol (14:0/20:5(5Z,8Z,11Z,14Z,17Z)/18:2(9Z,12Z)) | cytoplasm | 2.3.1.158 | 303064 | -
Phospholipid: diacylglycerol acyltransferase (14:0/20:5(5Z,8Z,11Z,14Z,17Z)/18:2(9Z,12Z)) | 1,2-Diacyl-sn-glycerol(14:0/20:5(5Z,8Z,11Z,14Z,17Z)) + Phosphatidylcholine(18:0/18:2(9Z,12Z)) => 1-18:0-2-lysophosphatidylcholine + Triacylglycerol (14:0/20:5(5Z,8Z,11Z,14Z,17Z)/18:2(9Z,12Z)) | cytoplasm | 2.3.1.158 | 303064 | -
Phospholipid: diacylglycerol acyltransferase (14:0/20:5(5Z,8Z,11Z,14Z,17Z)/18:2(9Z,12Z)) | 1,2-Diacyl-sn-glycerol(14:0/20:5(5Z,8Z,11Z,14Z,17Z)) + Phosphatidylcholine(18:2(9Z,12Z)/18:2(9Z,12Z)) => 1-18:2(9Z,12Z)-2-lysophosphatidylcholine + Triacylglycerol (14:0/20:5(5Z,8Z,11Z,14Z,17Z)/18:2(9Z,12Z)) | cytoplasm | 2.3.1.158 | 303064 | -
Phospholipid: diacylglycerol acyltransferase (14:0/20:5(5Z,8Z,11Z,14Z,17Z)/18:2(9Z,12Z)) | 1,2-Diacyl-sn-glycerol(14:0/20:5(5Z,8Z,11Z,14Z,17Z)) + Phosphatidylcholine(18:1(9Z)/18:2(9Z,12Z)) => 1-18:1(9Z)-2-lysophosphatidylcholine + Triacylglycerol (14:0/20:5(5Z,8Z,11Z,14Z,17Z)/18:2(9Z,12Z)) | cytoplasm | 2.3.1.158 | 303064 | -
Phospholipid: diacylglycerol acyltransferase (14:0/20:5(5Z,8Z,11Z,14Z,17Z)/18:2(9Z,12Z)) | 1,2-Diacyl-sn-glycerol(14:0/20:5(5Z,8Z,11Z,14Z,17Z)) + Phosphatidylcholine(20:5(5Z,8Z,11Z,14Z,17Z)/18:2(9Z,12Z)) => 1-20:5(5Z,8Z,11Z,14Z,17Z)-2-lysophosphatidylcholine + Triacylglycerol (14:0/20:5(5Z,8Z,11Z,14Z,17Z)/18:2(9Z,12Z)) | cytoplasm | 2.3.1.158 | 303064 | -
Phospholipid: diacylglycerol acyltransferase (14:0/20:5(5Z,8Z,11Z,14Z,17Z)/18:2(9Z,12Z)) | 1,2-Diacyl-sn-glycerol(14:0/20:5(5Z,8Z,11Z,14Z,17Z)) + Phosphatidylcholine(22:6(4Z,7Z,10Z,13Z,16Z,19Z)/18:2(9Z,12Z)) => 1-22:6(4Z,7Z,10Z,13Z,16Z,19Z)-2-lysophosphatidylcholine + Triacylglycerol (14:0/20:5(5Z,8Z,11Z,14Z,17Z)/18:2(9Z,12Z)) | cytoplasm | 2.3.1.158 | 303064 | -
Phospholipid: diacylglycerol acyltransferase (14:0/20:5(5Z,8Z,11Z,14Z,17Z)/18:2(9Z,12Z)) | 1,2-Diacyl-sn-glycerol(14:0/20:5(5Z,8Z,11Z,14Z,17Z)) + Phosphatidylethanolamine(14:0/18:2(9Z,12Z)) => 1-14:0-2-lysophosphatidylethanolamine + Triacylglycerol (14:0/20:5(5Z,8Z,11Z,14Z,17Z)/18:2(9Z,12Z)) | cytoplasm | 2.3.1.158 | 303064 | -
Phospholipid: diacylglycerol acyltransferase (14:0/20:5(5Z,8Z,11Z,14Z,17Z)/18:2(9Z,12Z)) | 1,2-Diacyl-sn-glycerol(14:0/20:5(5Z,8Z,11Z,14Z,17Z)) + Phosphatidylethanolamine(16:0/18:2(9Z,12Z)) => 1-16:0-2-lysophosphatidylethanolamine + Triacylglycerol (14:0/20:5(5Z,8Z,11Z,14Z,17Z)/18:2(9Z,12Z)) | cytoplasm | 2.3.1.158 | 303064 | -
Phospholipid: diacylglycerol acyltransferase (14:0/20:5(5Z,8Z,11Z,14Z,17Z)/18:2(9Z,12Z)) | 1,2-Diacyl-sn-glycerol(14:0/20:5(5Z,8Z,11Z,14Z,17Z)) + Phosphatidylethanolamine(16:1(9Z)/18:2(9Z,12Z)) => 1-16:1(9Z)-2-lysophosphatidylethanolamine + Triacylglycerol (14:0/20:5(5Z,8Z,11Z,14Z,17Z)/18:2(9Z,12Z)) | cytoplasm | 2.3.1.158 | 303064 | -
Phospholipid: diacylglycerol acyltransferase (14:0/20:5(5Z,8Z,11Z,14Z,17Z)/18:2(9Z,12Z)) | 1,2-Diacyl-sn-glycerol(14:0/20:5(5Z,8Z,11Z,14Z,17Z)) + Phosphatidylethanolamine(18:0/18:2(9Z,12Z)) => 1-18:0-2-lysophosphatidylethanolamine + Triacylglycerol (14:0/20:5(5Z,8Z,11Z,14Z,17Z)/18:2(9Z,12Z)) | cytoplasm | 2.3.1.158 | 303064 | -
Phospholipid: diacylglycerol acyltransferase (14:0/20:5(5Z,8Z,11Z,14Z,17Z)/18:2(9Z,12Z)) | 1,2-Diacyl-sn-glycerol(14:0/20:5(5Z,8Z,11Z,14Z,17Z)) + Phosphatidylethanolamine(18:2(9Z,12Z)/18:2(9Z,12Z)) => 1-18:2(9Z,12Z)-2-lysophosphatidylethanolamine + Triacylglycerol (14:0/20:5(5Z,8Z,11Z,14Z,17Z)/18:2(9Z,12Z)) | cytoplasm | 2.3.1.158 | 303064 | -
Phospholipid: diacylglycerol acyltransferase (14:0/20:5(5Z,8Z,11Z,14Z,17Z)/18:2(9Z,12Z)) | 1,2-Diacyl-sn-glycerol(14:0/20:5(5Z,8Z,11Z,14Z,17Z)) + Phosphatidylethanolamine(18:1(9Z)/18:2(9Z,12Z)) => 1-18:1(9Z)-2-lysophosphatidylethanolamine + Triacylglycerol (14:0/20:5(5Z,8Z,11Z,14Z,17Z)/18:2(9Z,12Z)) | cytoplasm | 2.3.1.158 | 303064 | -
Phospholipid: diacylglycerol acyltransferase (14:0/20:5(5Z,8Z,11Z,14Z,17Z)/18:2(9Z,12Z)) | 1,2-Diacyl-sn-glycerol(14:0/20:5(5Z,8Z,11Z,14Z,17Z)) + Phosphatidylethanolamine(20:5(5Z,8Z,11Z,14Z,17Z)/18:2(9Z,12Z)) => 1-20:5(5Z,8Z,11Z,14Z,17Z)-2-lysophosphatidylethanolamine + Triacylglycerol (14:0/20:5(5Z,8Z,11Z,14Z,17Z)/18:2(9Z,12Z)) | cytoplasm | 2.3.1.158 | 303064 | -
Phospholipid: diacylglycerol acyltransferase (14:0/20:5(5Z,8Z,11Z,14Z,17Z)/18:2(9Z,12Z)) | 1,2-Diacyl-sn-glycerol(14:0/20:5(5Z,8Z,11Z,14Z,17Z)) + Phosphatidylethanolamine(22:6(4Z,7Z,10Z,13Z,16Z,19Z)/18:2(9Z,12Z)) => 1-22:6(4Z,7Z,10Z,13Z,16Z,19Z)-2-lysophosphatidylethanolamine + Triacylglycerol (14:0/20:5(5Z,8Z,11Z,14Z,17Z)/18:2(9Z,12Z)) | cytoplasm | 2.3.1.158 | 303064 | -
Phospholipid: diacylglycerol acyltransferase (18:1(9Z)/20:5(5Z,8Z,11Z,14Z,17Z)/22:6(4Z,7Z,10Z,13Z,16Z,19Z)) | 1,2-Diacyl-sn-glycerol(18:1(9Z)/20:5(5Z,8Z,11Z,14Z,17Z)) + Phosphatidylcholine(14:0/22:6(4Z,7Z,10Z,13Z,16Z,19Z)) => 1-14:0-2-lysophosphatidylcholine + Triacylglycerol (18:1(9Z)/20:5(5Z,8Z,11Z,14Z,17Z)/22:6(4Z,7Z,10Z,13Z,16Z,19Z)) | cytoplasm | 2.3.1.158 | 303064 | -
Phospholipid: diacylglycerol acyltransferase (18:1(9Z)/20:5(5Z,8Z,11Z,14Z,17Z)/22:6(4Z,7Z,10Z,13Z,16Z,19Z)) | 1,2-Diacyl-sn-glycerol(18:1(9Z)/20:5(5Z,8Z,11Z,14Z,17Z)) + Phosphatidylcholine(16:0/22:6(4Z,7Z,10Z,13Z,16Z,19Z)) => 1-16:0-2-lysophosphatidylcholine + Triacylglycerol (18:1(9Z)/20:5(5Z,8Z,11Z,14Z,17Z)/22:6(4Z,7Z,10Z,13Z,16Z,19Z)) | cytoplasm | 2.3.1.158 | 303064 | -
Phospholipid: diacylglycerol acyltransferase (18:1(9Z)/20:5(5Z,8Z,11Z,14Z,17Z)/22:6(4Z,7Z,10Z,13Z,16Z,19Z)) | 1,2-Diacyl-sn-glycerol(18:1(9Z)/20:5(5Z,8Z,11Z,14Z,17Z)) + Phosphatidylcholine(16:1(9Z)/22:6(4Z,7Z,10Z,13Z,16Z,19Z)) => 1-16:1(9Z)-2-lysophosphatidylcholine + Triacylglycerol (18:1(9Z)/20:5(5Z,8Z,11Z,14Z,17Z)/22:6(4Z,7Z,10Z,13Z,16Z,19Z)) | cytoplasm | 2.3.1.158 | 303064 | -
Phospholipid: diacylglycerol acyltransferase (18:1(9Z)/20:5(5Z,8Z,11Z,14Z,17Z)/22:6(4Z,7Z,10Z,13Z,16Z,19Z)) | 1,2-Diacyl-sn-glycerol(18:1(9Z)/20:5(5Z,8Z,11Z,14Z,17Z)) + Phosphatidylcholine(18:0/22:6(4Z,7Z,10Z,13Z,16Z,19Z)) => 1-18:0-2-lysophosphatidylcholine + Triacylglycerol (18:1(9Z)/20:5(5Z,8Z,11Z,14Z,17Z)/22:6(4Z,7Z,10Z,13Z,16Z,19Z)) | cytoplasm | 2.3.1.158 | 303064 | -
Phospholipid: diacylglycerol acyltransferase (18:1(9Z)/20:5(5Z,8Z,11Z,14Z,17Z)/22:6(4Z,7Z,10Z,13Z,16Z,19Z)) | 1,2-Diacyl-sn-glycerol(18:1(9Z)/20:5(5Z,8Z,11Z,14Z,17Z)) + Phosphatidylcholine(18:1(9Z)/22:6(4Z,7Z,10Z,13Z,16Z,19Z)) => 1-18:1(9Z)-2-lysophosphatidylcholine + Triacylglycerol (18:1(9Z)/20:5(5Z,8Z,11Z,14Z,17Z)/22:6(4Z,7Z,10Z,13Z,16Z,19Z)) | cytoplasm | 2.3.1.158 | 303064 | -
Phospholipid: diacylglycerol acyltransferase (18:1(9Z)/20:5(5Z,8Z,11Z,14Z,17Z)/22:6(4Z,7Z,10Z,13Z,16Z,19Z)) | 1,2-Diacyl-sn-glycerol(18:1(9Z)/20:5(5Z,8Z,11Z,14Z,17Z)) + Phosphatidylcholine(20:5(5Z,8Z,11Z,14Z,17Z)/22:6(4Z,7Z,10Z,13Z,16Z,19Z)) => 1-20:5(5Z,8Z,11Z,14Z,17Z)-2-lysophosphatidylcholine + Triacylglycerol (18:1(9Z)/20:5(5Z,8Z,11Z,14Z,17Z)/22:6(4Z,7Z,10Z,13Z,16Z,19Z)) | cytoplasm | 2.3.1.158 | 303064 | -
Phospholipid: diacylglycerol acyltransferase (18:1(9Z)/20:5(5Z,8Z,11Z,14Z,17Z)/22:6(4Z,7Z,10Z,13Z,16Z,19Z)) | 1,2-Diacyl-sn-glycerol(18:1(9Z)/20:5(5Z,8Z,11Z,14Z,17Z)) + Phosphatidylcholine(22:6(4Z,7Z,10Z,13Z,16Z,19Z)/22:6(4Z,7Z,10Z,13Z,16Z,19Z)) => 1-22:6(4Z,7Z,10Z,13Z,16Z,19Z)-2-lysophosphatidylcholine + Triacylglycerol (18:1(9Z)/20:5(5Z,8Z,11Z,14Z,17Z)/22:6(4Z,7Z,10Z,13Z,16Z,19Z)) | cytoplasm | 2.3.1.158 | 303064 | -
Phospholipid: diacylglycerol acyltransferase (18:1(9Z)/20:5(5Z,8Z,11Z,14Z,17Z)/22:6(4Z,7Z,10Z,13Z,16Z,19Z)) | 1,2-Diacyl-sn-glycerol(18:1(9Z)/20:5(5Z,8Z,11Z,14Z,17Z)) + Phosphatidylcholine(18:2(9Z,12Z)/22:6(4Z,7Z,10Z,13Z,16Z,19Z)) => 1-18:2(9Z,12Z)-2-lysophosphatidylcholine + Triacylglycerol (18:1(9Z)/20:5(5Z,8Z,11Z,14Z,17Z)/22:6(4Z,7Z,10Z,13Z,16Z,19Z)) | cytoplasm | 2.3.1.158 | 303064 | -
Phospholipid: diacylglycerol acyltransferase (18:1(9Z)/20:5(5Z,8Z,11Z,14Z,17Z)/22:6(4Z,7Z,10Z,13Z,16Z,19Z)) | 1,2-Diacyl-sn-glycerol(18:1(9Z)/20:5(5Z,8Z,11Z,14Z,17Z)) + Phosphatidylethanolamine(14:0/22:6(4Z,7Z,10Z,13Z,16Z,19Z)) => 1-14:0-2-lysophosphatidylethanolamine + Triacylglycerol (18:1(9Z)/20:5(5Z,8Z,11Z,14Z,17Z)/22:6(4Z,7Z,10Z,13Z,16Z,19Z)) | cytoplasm | 2.3.1.158 | 303064 | -
Phospholipid: diacylglycerol acyltransferase (18:1(9Z)/20:5(5Z,8Z,11Z,14Z,17Z)/22:6(4Z,7Z,10Z,13Z,16Z,19Z)) | 1,2-Diacyl-sn-glycerol(18:1(9Z)/20:5(5Z,8Z,11Z,14Z,17Z)) + Phosphatidylethanolamine(16:0/22:6(4Z,7Z,10Z,13Z,16Z,19Z)) => 1-16:0-2-lysophosphatidylethanolamine + Triacylglycerol (18:1(9Z)/20:5(5Z,8Z,11Z,14Z,17Z)/22:6(4Z,7Z,10Z,13Z,16Z,19Z)) | cytoplasm | 2.3.1.158 | 303064 | -
Phospholipid: diacylglycerol acyltransferase (18:1(9Z)/20:5(5Z,8Z,11Z,14Z,17Z)/22:6(4Z,7Z,10Z,13Z,16Z,19Z)) | 1,2-Diacyl-sn-glycerol(18:1(9Z)/20:5(5Z,8Z,11Z,14Z,17Z)) + Phosphatidylethanolamine(16:1(9Z)/22:6(4Z,7Z,10Z,13Z,16Z,19Z)) => 1-16:1(9Z)-2-lysophosphatidylethanolamine + Triacylglycerol (18:1(9Z)/20:5(5Z,8Z,11Z,14Z,17Z)/22:6(4Z,7Z,10Z,13Z,16Z,19Z)) | cytoplasm | 2.3.1.158 | 303064 | -
Phospholipid: diacylglycerol acyltransferase (18:1(9Z)/20:5(5Z,8Z,11Z,14Z,17Z)/22:6(4Z,7Z,10Z,13Z,16Z,19Z)) | 1,2-Diacyl-sn-glycerol(18:1(9Z)/20:5(5Z,8Z,11Z,14Z,17Z)) + Phosphatidylethanolamine(18:0/22:6(4Z,7Z,10Z,13Z,16Z,19Z)) => 1-18:0-2-lysophosphatidylethanolamine + Triacylglycerol (18:1(9Z)/20:5(5Z,8Z,11Z,14Z,17Z)/22:6(4Z,7Z,10Z,13Z,16Z,19Z)) | cytoplasm | 2.3.1.158 | 303064 | -
Phospholipid: diacylglycerol acyltransferase (18:1(9Z)/20:5(5Z,8Z,11Z,14Z,17Z)/22:6(4Z,7Z,10Z,13Z,16Z,19Z)) | 1,2-Diacyl-sn-glycerol(18:1(9Z)/20:5(5Z,8Z,11Z,14Z,17Z)) + Phosphatidylethanolamine(18:1(9Z)/22:6(4Z,7Z,10Z,13Z,16Z,19Z)) => 1-18:1(9Z)-2-lysophosphatidylethanolamine + Triacylglycerol (18:1(9Z)/20:5(5Z,8Z,11Z,14Z,17Z)/22:6(4Z,7Z,10Z,13Z,16Z,19Z)) | cytoplasm | 2.3.1.158 | 303064 | -
Phospholipid: diacylglycerol acyltransferase (18:1(9Z)/20:5(5Z,8Z,11Z,14Z,17Z)/22:6(4Z,7Z,10Z,13Z,16Z,19Z)) | 1,2-Diacyl-sn-glycerol(18:1(9Z)/20:5(5Z,8Z,11Z,14Z,17Z)) + Phosphatidylethanolamine(20:5(5Z,8Z,11Z,14Z,17Z)/22:6(4Z,7Z,10Z,13Z,16Z,19Z)) => 1-20:5(5Z,8Z,11Z,14Z,17Z)-2-lysophosphatidylethanolamine + Triacylglycerol (18:1(9Z)/20:5(5Z,8Z,11Z,14Z,17Z)/22:6(4Z,7Z,10Z,13Z,16Z,19Z)) | cytoplasm | 2.3.1.158 | 303064 | -
Phospholipid: diacylglycerol acyltransferase (18:1(9Z)/20:5(5Z,8Z,11Z,14Z,17Z)/22:6(4Z,7Z,10Z,13Z,16Z,19Z)) | 1,2-Diacyl-sn-glycerol(18:1(9Z)/20:5(5Z,8Z,11Z,14Z,17Z)) + Phosphatidylethanolamine(22:6(4Z,7Z,10Z,13Z,16Z,19Z)/22:6(4Z,7Z,10Z,13Z,16Z,19Z)) => 1-22:6(4Z,7Z,10Z,13Z,16Z,19Z)-2-lysophosphatidylethanolamine + Triacylglycerol (18:1(9Z)/20:5(5Z,8Z,11Z,14Z,17Z)/22:6(4Z,7Z,10Z,13Z,16Z,19Z)) | cytoplasm | 2.3.1.158 | 303064 | -
Phospholipid: diacylglycerol acyltransferase (18:1(9Z)/20:5(5Z,8Z,11Z,14Z,17Z)/22:6(4Z,7Z,10Z,13Z,16Z,19Z)) | 1,2-Diacyl-sn-glycerol(18:1(9Z)/20:5(5Z,8Z,11Z,14Z,17Z)) + Phosphatidylethanolamine(18:2(9Z,12Z)/22:6(4Z,7Z,10Z,13Z,16Z,19Z)) => 1-18:2(9Z,12Z)-2-lysophosphatidylethanolamine + Triacylglycerol (18:1(9Z)/20:5(5Z,8Z,11Z,14Z,17Z)/22:6(4Z,7Z,10Z,13Z,16Z,19Z)) | cytoplasm | 2.3.1.158 | 303064 | -
Phospholipid: diacylglycerol acyltransferase (16:1(9Z)/16:0/18:2(9Z,12Z)) | 1,2-Diacyl-sn-glycerol(16:1(9Z)/16:0) + Phosphatidylcholine(14:0/18:2(9Z,12Z)) => 1-14:0-2-lysophosphatidylcholine + Triacylglycerol (16:1(9Z)/16:0/18:2(9Z,12Z)) | cytoplasm | 2.3.1.158 | 303064 | -
Phospholipid: diacylglycerol acyltransferase (16:1(9Z)/16:0/18:2(9Z,12Z)) | 1,2-Diacyl-sn-glycerol(16:1(9Z)/16:0) + Phosphatidylcholine(16:0/18:2(9Z,12Z)) => 1-16:0-2-lysophosphatidylcholine + Triacylglycerol (16:1(9Z)/16:0/18:2(9Z,12Z)) | cytoplasm | 2.3.1.158 | 303064 | -
Phospholipid: diacylglycerol acyltransferase (16:1(9Z)/16:0/18:2(9Z,12Z)) | 1,2-Diacyl-sn-glycerol(16:1(9Z)/16:0) + Phosphatidylcholine(16:1(9Z)/18:2(9Z,12Z)) => 1-16:1(9Z)-2-lysophosphatidylcholine + Triacylglycerol (16:1(9Z)/16:0/18:2(9Z,12Z)) | cytoplasm | 2.3.1.158 | 303064 | -
Phospholipid: diacylglycerol acyltransferase (16:1(9Z)/16:0/18:2(9Z,12Z)) | 1,2-Diacyl-sn-glycerol(16:1(9Z)/16:0) + Phosphatidylcholine(18:0/18:2(9Z,12Z)) => 1-18:0-2-lysophosphatidylcholine + Triacylglycerol (16:1(9Z)/16:0/18:2(9Z,12Z)) | cytoplasm | 2.3.1.158 | 303064 | -
Phospholipid: diacylglycerol acyltransferase (16:1(9Z)/16:0/18:2(9Z,12Z)) | 1,2-Diacyl-sn-glycerol(16:1(9Z)/16:0) + Phosphatidylcholine(18:2(9Z,12Z)/18:2(9Z,12Z)) => 1-18:2(9Z,12Z)-2-lysophosphatidylcholine + Triacylglycerol (16:1(9Z)/16:0/18:2(9Z,12Z)) | cytoplasm | 2.3.1.158 | 303064 | -
Phospholipid: diacylglycerol acyltransferase (16:1(9Z)/16:0/18:2(9Z,12Z)) | 1,2-Diacyl-sn-glycerol(16:1(9Z)/16:0) + Phosphatidylcholine(18:1(9Z)/18:2(9Z,12Z)) => 1-18:1(9Z)-2-lysophosphatidylcholine + Triacylglycerol (16:1(9Z)/16:0/18:2(9Z,12Z)) | cytoplasm | 2.3.1.158 | 303064 | -
Phospholipid: diacylglycerol acyltransferase (16:1(9Z)/16:0/18:2(9Z,12Z)) | 1,2-Diacyl-sn-glycerol(16:1(9Z)/16:0) + Phosphatidylcholine(20:5(5Z,8Z,11Z,14Z,17Z)/18:2(9Z,12Z)) => 1-20:5(5Z,8Z,11Z,14Z,17Z)-2-lysophosphatidylcholine + Triacylglycerol (16:1(9Z)/16:0/18:2(9Z,12Z)) | cytoplasm | 2.3.1.158 | 303064 | -
Phospholipid: diacylglycerol acyltransferase (16:1(9Z)/16:0/18:2(9Z,12Z)) | 1,2-Diacyl-sn-glycerol(16:1(9Z)/16:0) + Phosphatidylcholine(22:6(4Z,7Z,10Z,13Z,16Z,19Z)/18:2(9Z,12Z)) => 1-22:6(4Z,7Z,10Z,13Z,16Z,19Z)-2-lysophosphatidylcholine + Triacylglycerol (16:1(9Z)/16:0/18:2(9Z,12Z)) | cytoplasm | 2.3.1.158 | 303064 | -
Phospholipid: diacylglycerol acyltransferase (16:1(9Z)/16:0/18:2(9Z,12Z)) | 1,2-Diacyl-sn-glycerol(16:1(9Z)/16:0) + Phosphatidylethanolamine(14:0/18:2(9Z,12Z)) => 1-14:0-2-lysophosphatidylethanolamine + Triacylglycerol (16:1(9Z)/16:0/18:2(9Z,12Z)) | cytoplasm | 2.3.1.158 | 303064 | -
Phospholipid: diacylglycerol acyltransferase (16:1(9Z)/16:0/18:2(9Z,12Z)) | 1,2-Diacyl-sn-glycerol(16:1(9Z)/16:0) + Phosphatidylethanolamine(16:0/18:2(9Z,12Z)) => 1-16:0-2-lysophosphatidylethanolamine + Triacylglycerol (16:1(9Z)/16:0/18:2(9Z,12Z)) | cytoplasm | 2.3.1.158 | 303064 | -
Phospholipid: diacylglycerol acyltransferase (16:1(9Z)/16:0/18:2(9Z,12Z)) | 1,2-Diacyl-sn-glycerol(16:1(9Z)/16:0) + Phosphatidylethanolamine(16:1(9Z)/18:2(9Z,12Z)) => 1-16:1(9Z)-2-lysophosphatidylethanolamine + Triacylglycerol (16:1(9Z)/16:0/18:2(9Z,12Z)) | cytoplasm | 2.3.1.158 | 303064 | -
Phospholipid: diacylglycerol acyltransferase (16:1(9Z)/16:0/18:2(9Z,12Z)) | 1,2-Diacyl-sn-glycerol(16:1(9Z)/16:0) + Phosphatidylethanolamine(18:0/18:2(9Z,12Z)) => 1-18:0-2-lysophosphatidylethanolamine + Triacylglycerol (16:1(9Z)/16:0/18:2(9Z,12Z)) | cytoplasm | 2.3.1.158 | 303064 | -
Phospholipid: diacylglycerol acyltransferase (16:1(9Z)/16:0/18:2(9Z,12Z)) | 1,2-Diacyl-sn-glycerol(16:1(9Z)/16:0) + Phosphatidylethanolamine(18:2(9Z,12Z)/18:2(9Z,12Z)) => 1-18:2(9Z,12Z)-2-lysophosphatidylethanolamine + Triacylglycerol (16:1(9Z)/16:0/18:2(9Z,12Z)) | cytoplasm | 2.3.1.158 | 303064 | -
Phospholipid: diacylglycerol acyltransferase (16:1(9Z)/16:0/18:2(9Z,12Z)) | 1,2-Diacyl-sn-glycerol(16:1(9Z)/16:0) + Phosphatidylethanolamine(18:1(9Z)/18:2(9Z,12Z)) => 1-18:1(9Z)-2-lysophosphatidylethanolamine + Triacylglycerol (16:1(9Z)/16:0/18:2(9Z,12Z)) | cytoplasm | 2.3.1.158 | 303064 | -
Phospholipid: diacylglycerol acyltransferase (16:1(9Z)/16:0/18:2(9Z,12Z)) | 1,2-Diacyl-sn-glycerol(16:1(9Z)/16:0) + Phosphatidylethanolamine(20:5(5Z,8Z,11Z,14Z,17Z)/18:2(9Z,12Z)) => 1-20:5(5Z,8Z,11Z,14Z,17Z)-2-lysophosphatidylethanolamine + Triacylglycerol (16:1(9Z)/16:0/18:2(9Z,12Z)) | cytoplasm | 2.3.1.158 | 303064 | -
Phospholipid: diacylglycerol acyltransferase (16:1(9Z)/16:0/18:2(9Z,12Z)) | 1,2-Diacyl-sn-glycerol(16:1(9Z)/16:0) + Phosphatidylethanolamine(22:6(4Z,7Z,10Z,13Z,16Z,19Z)/18:2(9Z,12Z)) => 1-22:6(4Z,7Z,10Z,13Z,16Z,19Z)-2-lysophosphatidylethanolamine + Triacylglycerol (16:1(9Z)/16:0/18:2(9Z,12Z)) | cytoplasm | 2.3.1.158 | 303064 | -
Phospholipid: diacylglycerol acyltransferase (14:0/20:5(5Z,8Z,11Z,14Z,17Z)/20:4(5Z,8Z,11Z,14Z)) | 1,2-Diacyl-sn-glycerol(14:0/20:5(5Z,8Z,11Z,14Z,17Z)) + Phosphatidylcholine(14:0/20:4(5Z,8Z,11Z,14Z)) => 1-14:0-2-lysophosphatidylcholine + Triacylglycerol (14:0/20:5(5Z,8Z,11Z,14Z,17Z)/20:4(5Z,8Z,11Z,14Z)) | cytoplasm | 2.3.1.158 | 303064 | -
Phospholipid: diacylglycerol acyltransferase (14:0/20:5(5Z,8Z,11Z,14Z,17Z)/20:4(5Z,8Z,11Z,14Z)) | 1,2-Diacyl-sn-glycerol(14:0/20:5(5Z,8Z,11Z,14Z,17Z)) + Phosphatidylcholine(16:0/20:4(5Z,8Z,11Z,14Z)) => 1-16:0-2-lysophosphatidylcholine + Triacylglycerol (14:0/20:5(5Z,8Z,11Z,14Z,17Z)/20:4(5Z,8Z,11Z,14Z)) | cytoplasm | 2.3.1.158 | 303064 | -
Phospholipid: diacylglycerol acyltransferase (14:0/20:5(5Z,8Z,11Z,14Z,17Z)/20:4(5Z,8Z,11Z,14Z)) | 1,2-Diacyl-sn-glycerol(14:0/20:5(5Z,8Z,11Z,14Z,17Z)) + Phosphatidylcholine(16:1(9Z)/20:4(5Z,8Z,11Z,14Z)) => 1-16:1(9Z)-2-lysophosphatidylcholine + Triacylglycerol (14:0/20:5(5Z,8Z,11Z,14Z,17Z)/20:4(5Z,8Z,11Z,14Z)) | cytoplasm | 2.3.1.158 | 303064 | -
Phospholipid: diacylglycerol acyltransferase (14:0/20:5(5Z,8Z,11Z,14Z,17Z)/20:4(5Z,8Z,11Z,14Z)) | 1,2-Diacyl-sn-glycerol(14:0/20:5(5Z,8Z,11Z,14Z,17Z)) + Phosphatidylcholine(18:0/20:4(5Z,8Z,11Z,14Z)) => 1-18:0-2-lysophosphatidylcholine + Triacylglycerol (14:0/20:5(5Z,8Z,11Z,14Z,17Z)/20:4(5Z,8Z,11Z,14Z)) | cytoplasm | 2.3.1.158 | 303064 | -
Phospholipid: diacylglycerol acyltransferase (14:0/20:5(5Z,8Z,11Z,14Z,17Z)/20:4(5Z,8Z,11Z,14Z)) | 1,2-Diacyl-sn-glycerol(14:0/20:5(5Z,8Z,11Z,14Z,17Z)) + Phosphatidylcholine(18:2(9Z,12Z)/20:4(5Z,8Z,11Z,14Z)) => 1-18:2(9Z,12Z)-2-lysophosphatidylcholine + Triacylglycerol (14:0/20:5(5Z,8Z,11Z,14Z,17Z)/20:4(5Z,8Z,11Z,14Z)) | cytoplasm | 2.3.1.158 | 303064 | -
Phospholipid: diacylglycerol acyltransferase (14:0/20:5(5Z,8Z,11Z,14Z,17Z)/20:4(5Z,8Z,11Z,14Z)) | 1,2-Diacyl-sn-glycerol(14:0/20:5(5Z,8Z,11Z,14Z,17Z)) + Phosphatidylcholine(18:1(9Z)/20:4(5Z,8Z,11Z,14Z)) => 1-18:1(9Z)-2-lysophosphatidylcholine + Triacylglycerol (14:0/20:5(5Z,8Z,11Z,14Z,17Z)/20:4(5Z,8Z,11Z,14Z)) | cytoplasm | 2.3.1.158 | 303064 | -
Phospholipid: diacylglycerol acyltransferase (14:0/20:5(5Z,8Z,11Z,14Z,17Z)/20:4(5Z,8Z,11Z,14Z)) | 1,2-Diacyl-sn-glycerol(14:0/20:5(5Z,8Z,11Z,14Z,17Z)) + Phosphatidylcholine(20:5(5Z,8Z,11Z,14Z,17Z)/20:4(5Z,8Z,11Z,14Z)) => 1-20:5(5Z,8Z,11Z,14Z,17Z)-2-lysophosphatidylcholine + Triacylglycerol (14:0/20:5(5Z,8Z,11Z,14Z,17Z)/20:4(5Z,8Z,11Z,14Z)) | cytoplasm | 2.3.1.158 | 303064 | -
Phospholipid: diacylglycerol acyltransferase (14:0/20:5(5Z,8Z,11Z,14Z,17Z)/20:4(5Z,8Z,11Z,14Z)) | 1,2-Diacyl-sn-glycerol(14:0/20:5(5Z,8Z,11Z,14Z,17Z)) + Phosphatidylcholine(22:6(4Z,7Z,10Z,13Z,16Z,19Z)/20:4(5Z,8Z,11Z,14Z)) => 1-22:6(4Z,7Z,10Z,13Z,16Z,19Z)-2-lysophosphatidylcholine + Triacylglycerol (14:0/20:5(5Z,8Z,11Z,14Z,17Z)/20:4(5Z,8Z,11Z,14Z)) | cytoplasm | 2.3.1.158 | 303064 | -
Phospholipid: diacylglycerol acyltransferase (14:0/20:5(5Z,8Z,11Z,14Z,17Z)/20:4(5Z,8Z,11Z,14Z)) | 1,2-Diacyl-sn-glycerol(14:0/20:5(5Z,8Z,11Z,14Z,17Z)) + Phosphatidylethanolamine(14:0/20:4(5Z,8Z,11Z,14Z)) => 1-14:0-2-lysophosphatidylethanolamine + Triacylglycerol (14:0/20:5(5Z,8Z,11Z,14Z,17Z)/20:4(5Z,8Z,11Z,14Z)) | cytoplasm | 2.3.1.158 | 303064 | -
Phospholipid: diacylglycerol acyltransferase (14:0/20:5(5Z,8Z,11Z,14Z,17Z)/20:4(5Z,8Z,11Z,14Z)) | 1,2-Diacyl-sn-glycerol(14:0/20:5(5Z,8Z,11Z,14Z,17Z)) + Phosphatidylethanolamine(16:0/20:4(5Z,8Z,11Z,14Z)) => 1-16:0-2-lysophosphatidylethanolamine + Triacylglycerol (14:0/20:5(5Z,8Z,11Z,14Z,17Z)/20:4(5Z,8Z,11Z,14Z)) | cytoplasm | 2.3.1.158 | 303064 | -
Phospholipid: diacylglycerol acyltransferase (14:0/20:5(5Z,8Z,11Z,14Z,17Z)/20:4(5Z,8Z,11Z,14Z)) | 1,2-Diacyl-sn-glycerol(14:0/20:5(5Z,8Z,11Z,14Z,17Z)) + Phosphatidylethanolamine(16:1(9Z)/20:4(5Z,8Z,11Z,14Z)) => 1-16:1(9Z)-2-lysophosphatidylethanolamine + Triacylglycerol (14:0/20:5(5Z,8Z,11Z,14Z,17Z)/20:4(5Z,8Z,11Z,14Z)) | cytoplasm | 2.3.1.158 | 303064 | -
Phospholipid: diacylglycerol acyltransferase (14:0/20:5(5Z,8Z,11Z,14Z,17Z)/20:4(5Z,8Z,11Z,14Z)) | 1,2-Diacyl-sn-glycerol(14:0/20:5(5Z,8Z,11Z,14Z,17Z)) + Phosphatidylethanolamine(18:0/20:4(5Z,8Z,11Z,14Z)) => 1-18:0-2-lysophosphatidylethanolamine + Triacylglycerol (14:0/20:5(5Z,8Z,11Z,14Z,17Z)/20:4(5Z,8Z,11Z,14Z)) | cytoplasm | 2.3.1.158 | 303064 | -
Phospholipid: diacylglycerol acyltransferase (14:0/20:5(5Z,8Z,11Z,14Z,17Z)/20:4(5Z,8Z,11Z,14Z)) | 1,2-Diacyl-sn-glycerol(14:0/20:5(5Z,8Z,11Z,14Z,17Z)) + Phosphatidylethanolamine(18:2(9Z,12Z)/20:4(5Z,8Z,11Z,14Z)) => 1-18:2(9Z,12Z)-2-lysophosphatidylethanolamine + Triacylglycerol (14:0/20:5(5Z,8Z,11Z,14Z,17Z)/20:4(5Z,8Z,11Z,14Z)) | cytoplasm | 2.3.1.158 | 303064 | -
Phospholipid: diacylglycerol acyltransferase (14:0/20:5(5Z,8Z,11Z,14Z,17Z)/20:4(5Z,8Z,11Z,14Z)) | 1,2-Diacyl-sn-glycerol(14:0/20:5(5Z,8Z,11Z,14Z,17Z)) + Phosphatidylethanolamine(18:1(9Z)/20:4(5Z,8Z,11Z,14Z)) => 1-18:1(9Z)-2-lysophosphatidylethanolamine + Triacylglycerol (14:0/20:5(5Z,8Z,11Z,14Z,17Z)/20:4(5Z,8Z,11Z,14Z)) | cytoplasm | 2.3.1.158 | 303064 | -
Phospholipid: diacylglycerol acyltransferase (14:0/20:5(5Z,8Z,11Z,14Z,17Z)/20:4(5Z,8Z,11Z,14Z)) | 1,2-Diacyl-sn-glycerol(14:0/20:5(5Z,8Z,11Z,14Z,17Z)) + Phosphatidylethanolamine(20:5(5Z,8Z,11Z,14Z,17Z)/20:4(5Z,8Z,11Z,14Z)) => 1-20:5(5Z,8Z,11Z,14Z,17Z)-2-lysophosphatidylethanolamine + Triacylglycerol (14:0/20:5(5Z,8Z,11Z,14Z,17Z)/20:4(5Z,8Z,11Z,14Z)) | cytoplasm | 2.3.1.158 | 303064 | -
Phospholipid: diacylglycerol acyltransferase (14:0/20:5(5Z,8Z,11Z,14Z,17Z)/20:4(5Z,8Z,11Z,14Z)) | 1,2-Diacyl-sn-glycerol(14:0/20:5(5Z,8Z,11Z,14Z,17Z)) + Phosphatidylethanolamine(22:6(4Z,7Z,10Z,13Z,16Z,19Z)/20:4(5Z,8Z,11Z,14Z)) => 1-22:6(4Z,7Z,10Z,13Z,16Z,19Z)-2-lysophosphatidylethanolamine + Triacylglycerol (14:0/20:5(5Z,8Z,11Z,14Z,17Z)/20:4(5Z,8Z,11Z,14Z)) | cytoplasm | 2.3.1.158 | 303064 | -
Phospholipid: diacylglycerol acyltransferase (14:0/20:5(5Z,8Z,11Z,14Z,17Z)/14:0) | 1,2-Diacyl-sn-glycerol(14:0/20:5(5Z,8Z,11Z,14Z,17Z)) + Phosphatidylcholine(14:0/14:0) => 1-14:0-2-lysophosphatidylcholine + Triacylglycerol (14:0/20:5(5Z,8Z,11Z,14Z,17Z)/14:0) | cytoplasm | 2.3.1.158 | 303064 | -
Phospholipid: diacylglycerol acyltransferase (14:0/20:5(5Z,8Z,11Z,14Z,17Z)/14:0) | 1,2-Diacyl-sn-glycerol(14:0/20:5(5Z,8Z,11Z,14Z,17Z)) + Phosphatidylcholine(16:0/14:0) => 1-16:0-2-lysophosphatidylcholine + Triacylglycerol (14:0/20:5(5Z,8Z,11Z,14Z,17Z)/14:0) | cytoplasm | 2.3.1.158 | 303064 | -
Phospholipid: diacylglycerol acyltransferase (14:0/20:5(5Z,8Z,11Z,14Z,17Z)/14:0) | 1,2-Diacyl-sn-glycerol(14:0/20:5(5Z,8Z,11Z,14Z,17Z)) + Phosphatidylcholine(16:1(9Z)/14:0) => 1-16:1(9Z)-2-lysophosphatidylcholine + Triacylglycerol (14:0/20:5(5Z,8Z,11Z,14Z,17Z)/14:0) | cytoplasm | 2.3.1.158 | 303064 | -
Phospholipid: diacylglycerol acyltransferase (14:0/20:5(5Z,8Z,11Z,14Z,17Z)/14:0) | 1,2-Diacyl-sn-glycerol(14:0/20:5(5Z,8Z,11Z,14Z,17Z)) + Phosphatidylcholine(18:0/14:0) => 1-18:0-2-lysophosphatidylcholine + Triacylglycerol (14:0/20:5(5Z,8Z,11Z,14Z,17Z)/14:0) | cytoplasm | 2.3.1.158 | 303064 | -
Phospholipid: diacylglycerol acyltransferase (14:0/20:5(5Z,8Z,11Z,14Z,17Z)/14:0) | 1,2-Diacyl-sn-glycerol(14:0/20:5(5Z,8Z,11Z,14Z,17Z)) + Phosphatidylcholine(18:1(9Z)/14:0) => 1-18:1(9Z)-2-lysophosphatidylcholine + Triacylglycerol (14:0/20:5(5Z,8Z,11Z,14Z,17Z)/14:0) | cytoplasm | 2.3.1.158 | 303064 | -
Phospholipid: diacylglycerol acyltransferase (14:0/20:5(5Z,8Z,11Z,14Z,17Z)/14:0) | 1,2-Diacyl-sn-glycerol(14:0/20:5(5Z,8Z,11Z,14Z,17Z)) + Phosphatidylcholine(20:5(5Z,8Z,11Z,14Z,17Z)/14:0) => 1-20:5(5Z,8Z,11Z,14Z,17Z)-2-lysophosphatidylcholine + Triacylglycerol (14:0/20:5(5Z,8Z,11Z,14Z,17Z)/14:0) | cytoplasm | 2.3.1.158 | 303064 | -
Phospholipid: diacylglycerol acyltransferase (14:0/20:5(5Z,8Z,11Z,14Z,17Z)/14:0) | 1,2-Diacyl-sn-glycerol(14:0/20:5(5Z,8Z,11Z,14Z,17Z)) + Phosphatidylcholine(22:6(4Z,7Z,10Z,13Z,16Z,19Z)/14:0) => 1-22:6(4Z,7Z,10Z,13Z,16Z,19Z)-2-lysophosphatidylcholine + Triacylglycerol (14:0/20:5(5Z,8Z,11Z,14Z,17Z)/14:0) | cytoplasm | 2.3.1.158 | 303064 | -
Phospholipid: diacylglycerol acyltransferase (14:0/20:5(5Z,8Z,11Z,14Z,17Z)/14:0) | 1,2-Diacyl-sn-glycerol(14:0/20:5(5Z,8Z,11Z,14Z,17Z)) + Phosphatidylcholine(18:2(9Z,12Z)/14:0) => 1-18:2(9Z,12Z)-2-lysophosphatidylcholine + Triacylglycerol (14:0/20:5(5Z,8Z,11Z,14Z,17Z)/14:0) | cytoplasm | 2.3.1.158 | 303064 | -
Phospholipid: diacylglycerol acyltransferase (14:0/20:5(5Z,8Z,11Z,14Z,17Z)/14:0) | 1,2-Diacyl-sn-glycerol(14:0/20:5(5Z,8Z,11Z,14Z,17Z)) + Phosphatidylethanolamine(14:0/14:0) => 1-14:0-2-lysophosphatidylethanolamine + Triacylglycerol (14:0/20:5(5Z,8Z,11Z,14Z,17Z)/14:0) | cytoplasm | 2.3.1.158 | 303064 | -
Phospholipid: diacylglycerol acyltransferase (14:0/20:5(5Z,8Z,11Z,14Z,17Z)/14:0) | 1,2-Diacyl-sn-glycerol(14:0/20:5(5Z,8Z,11Z,14Z,17Z)) + Phosphatidylethanolamine(16:0/14:0) => 1-16:0-2-lysophosphatidylethanolamine + Triacylglycerol (14:0/20:5(5Z,8Z,11Z,14Z,17Z)/14:0) | cytoplasm | 2.3.1.158 | 303064 | -
Phospholipid: diacylglycerol acyltransferase (14:0/20:5(5Z,8Z,11Z,14Z,17Z)/14:0) | 1,2-Diacyl-sn-glycerol(14:0/20:5(5Z,8Z,11Z,14Z,17Z)) + Phosphatidylethanolamine(16:1(9Z)/14:0) => 1-16:1(9Z)-2-lysophosphatidylethanolamine + Triacylglycerol (14:0/20:5(5Z,8Z,11Z,14Z,17Z)/14:0) | cytoplasm | 2.3.1.158 | 303064 | -

Subsystem: Triacylglycerol biosynthesis